One subsystem of EMBL GEMs endosymbiont of Bathymodiolus septemdierum str Myojin knoll Myojin Knoll, a genome-scale metabolic model of endosymbiont of Bathymodiolus septemdierum str Myojin knoll Myojin Knoll: 27 reactions and 14 genes.
The model file names no subsystems; reactions are grouped by the subsystem or pathway that their identifiers have in BiGG, VMH, KEGG or MetaCyc, so a group may be only a fragment of its pathway.

1. 2 Phosphoglycolate transport inout via proton symport
   H+ [extracellular space] + 2-Phosphoglycolate [extracellular space] <=> 2-Phosphoglycolate [cytosol] + H+ [cytosol]

2. 3  AMP transport inout via proton symport
   3'-AMP [extracellular space] + H+ [extracellular space] <=> H+ [cytosol] + 3'-AMP [cytosol]

3. Citrate transport in via Mn complex
   Citrate [extracellular space] + H+ [extracellular space] + Mn2+ [extracellular space] => Citrate [cytosol] + H+ [cytosol] + Mn2+ [cytosol]

4. Citrate transport in via Ni complex
   Citrate [extracellular space] + H+ [extracellular space] + Nickel [extracellular space] => Citrate [cytosol] + H+ [cytosol] + Nickel [cytosol]

5. Cobalt (Co+2) transport via diffusion (extracellular to cytoplasm)
   Co2+ [cytosol] <=> Co2+ [extracellular space]

6. Cys Gly transport in via symport
   Cys-Gly [extracellular space] + H+ [extracellular space] => Cys-Gly [cytosol] + H+ [cytosol]

7. Fructose 6 phosphate transport via phosphate antiport
   2 Phosphate [cytosol] + D-Fructose 6-phosphate [extracellular space] => D-Fructose 6-phosphate [cytosol] + 2 Phosphate [extracellular space]

8. Iron (II) transport via ABC system
   ATP [cytosol] + H2O [cytosol] + Fe2+ [extracellular space] => ADP [cytosol] + Fe2+ [cytosol] + H+ [cytosol] + Phosphate [cytosol]
   Genes: WP_066044299.1 or WP_066044882.1 or WP_066045743.1

9. Folate transport via proton simport
   H+ [extracellular space] + Folate [extracellular space] <=> H+ [cytosol] + Folate [cytosol]

10. Glucose 1 phosphate transport via phosphate antiport
   2 Phosphate [cytosol] + D-Glucose 1-phosphate [extracellular space] => D-Glucose 1-phosphate [cytosol] + 2 Phosphate [extracellular space]

11. D-glucuronate transport via proton symport, reversible
   D-Glucuronate [extracellular space] + H+ [extracellular space] <=> D-Glucuronate [cytosol] + H+ [cytosol]

12. Glycine transport via ABC system
   ATP [cytosol] + H2O [cytosol] + Glycine [periplasm] => ADP [cytosol] + Glycine [cytosol] + H+ [cytosol] + Phosphate [cytosol]
   Genes: WP_066044504.1 and WP_066044506.1 and WP_066044507.1 and WP_066044510.1

13. Hexadecanoate transport via proton symport
   H+ [periplasm] + Hexadecanoate (n-C16:0) [periplasm] => H+ [cytosol] + Hexadecanoate (n-C16:0) [cytosol]
   Genes: WP_066044219.1

14. Inositol transport in via proton symport
   H+ [extracellular space] + Myo-Inositol [extracellular space] <=> H+ [cytosol] + Myo-Inositol [cytosol]

15. MAN6P transport inout via proton symport
   H+ [extracellular space] + D-Mannose 6-phosphate [extracellular space] <=> H+ [cytosol] + D-Mannose 6-phosphate [cytosol]

16. Magnesium transport in/out via permease (no H+)
   Magnesium [extracellular space] => Magnesium [cytosol]
   Genes: WP_066044437.1

17. Ammonia ireversible transport (periplasm)
   H+ [periplasm] + Ammonium [periplasm] => H+ [cytosol] + Ammonium [cytosol]
   Genes: WP_066043338.1

18. O-antigen unit (O5) translocase
   H+ [periplasm] + Undecaprenyl diphosphate galactose-rhamnose-mannose-abequose-acetyl [cytosol] => H+ [cytosol] + Undecaprenyl diphosphate galactose-rhamnose-mannose-abequose-acetyl [periplasm]

19. O-antigen unit (O5) translocase
   Undecaprenyl diphosphate galactose-rhamnose-mannose-abequose-acetyl [periplasm] => Undecaprenyl diphosphate galactose-rhamnose-mannose-abequose-acetyl [extracellular space]

20. Octadecanoate transport via proton symport
   H+ [periplasm] + Octadecanoate (n-C18:0) [periplasm] => H+ [cytosol] + Octadecanoate (n-C18:0) [cytosol]
   Genes: WP_066045276.1

21. Octadecenoate transport via proton symport
   H+ [periplasm] + Octadecenoate (n-C18:1) [periplasm] => H+ [cytosol] + Octadecenoate (n-C18:1) [cytosol]
   Genes: WP_066045276.1

22. PACt2r
   H+ [extracellular space] + Phenylacetic acid [extracellular space] <=> H+ [cytosol] + Phenylacetic acid [cytosol]

23. Sulfate transport in via proton symport
   H+ [extracellular space] + Sulfate [extracellular space] => H+ [cytosol] + Sulfate [cytosol]
   Genes: WP_066044235.1

24. Sulfur diffusion
   Sulfur [extracellular space] <=> Sulfur [cytosol]
   Genes: none (spontaneous)

25. Tetradecanoate transport via proton symport
   H+ [periplasm] + Tetradecanoate (n-C14:0) [periplasm] => H+ [cytosol] + Tetradecanoate (n-C14:0) [cytosol]

26. Nitrite transport in via proton symport, reversible
   H+ [extracellular space] + Nitrite [extracellular space] <=> H+ [cytosol] + Nitrite [cytosol]
   Genes: WP_066042450.1

27. Nitrate transport in via nitrite antiport
   Nitrite [cytosol] + Nitrate [extracellular space] => Nitrate [cytosol] + Nitrite [extracellular space]
   Genes: WP_066042450.1 or WP_066044846.1

Genes: WP_066044299.1, WP_066044882.1, WP_066045743.1, WP_066044504.1, WP_066044506.1, WP_066044507.1, WP_066044510.1, WP_066044219.1, WP_066044437.1, WP_066043338.1, WP_066042450.1, WP_066044846.1, WP_066045276.1, WP_066044235.1

Subsystem: Transport